iCN718 strain model 470.2668: Purine metabolism
Organism: Acinetobacter baumannii strain 470.2668
41 reactions and 27 genes.

1. 5'-nucleotidase (AMP) (NTD7), EC 3.1.3.5
   AMP C10H12N5O7P + H2O -> Adenosine + Phosphate  (cytosol)
   Genes: ABAYE1047 or ABAYE1886

2. Adenosine deaminase (ADA), EC 3.5.4.4
   Adenosine + H2O + H+ -> Inosine + Ammonium  (cytosol)
   Genes: ABAYE2601 or ABAYE3101

3. 5'-nucleotidase (dAMP) (NTD6), EC 3.1.3.5, 3.1.3.89
   DAMP C10H12N5O6P + H2O <-> Deoxyadenosine + Phosphate  (cytosol)
   Genes: ABAYE1047 or ABAYE1886

4. Deoxyadenosine deaminase (DADA), EC 3.5.4.4
   Deoxyadenosine + H2O + H+ <-> Deoxyinosine + Ammonium  (cytosol)
   Genes: ABAYE2601 or ABAYE3101

5. Nucleoside diphosphate kinase  ATPIDP (NDPK9), EC 2.7.4.6
   ATP C10H12N5O13P3 + IDP C10H11N4O11P2 <-> ADP C10H12N5O10P2 + ITP C10H11N4O14P3  (cytosol)
   Genes: ABAYE3267

6. Nucleoside triphosphate pyrophosphorylase (itp) (NTPP9), EC 3.6.1.-, 3.6.1.8, 3.6.1.9
   H2O + ITP C10H11N4O14P3 -> H+ + IMP + Diphosphate  (cytosol)
   Genes: ABAYE3179

7. 5'-nucleotidase (IMP) (NTD11), EC 3.1.3.5, 3.1.3.99
   H2O + IMP -> Inosine + Phosphate  (cytosol)
   Genes: ABAYE1047 or ABAYE1886

8. Nucleoside-diphosphate kinase (ATP dIDP) (NDPK10), EC 2.7.4.6
   ATP C10H12N5O13P3 + DIDP; 2'-deoxyinosine-5'-diphosphate(3-) <-> ADP C10H12N5O10P2 + DITP(4-)  (cytosol)
   Genes: ABAYE3267

9. Nucleoside triphosphate pyrophosphorylase (ditp) (NTPP10), EC 3.6.1.-, 3.6.1.66
   DITP(4-) + H2O -> DIMP C10H12N4O7P + H+ + Diphosphate  (cytosol)
   Genes: ABAYE3179

10. GTP diphosphokinase (GTPDPK), EC 2.7.6.5
   ATP C10H12N5O13P3 + GTP C10H12N5O14P3 -> AMP C10H12N5O7P + Guanosine 3'-diphosphate 5'-triphosphate + H+  (cytosol)
   Genes: ABAYE3181

11. Guanosine-3',5'-bis(diphosphate) 3'-diphosphatase (PPGPPDP), EC 3.1.7.2
   H2O + Guanosine 3',5'-bis(diphosphate) <-> GDP C10H12N5O11P2 + Diphosphate  (cytosol)
   Genes: ABAYE0310

12. Adenylate kinase (ADK1), EC 2.7.4.3
   AMP C10H12N5O7P + ATP C10H12N5O13P3 <-> 2 ADP C10H12N5O10P2  (cytosol)
   Genes: ABAYE2767

13. Ribonucleoside-diphosphate reductase (ADP) (RNDR1), EC 1.17.4.1
   ADP C10H12N5O10P2 + Reduced thioredoxin -> DADP C10H12N5O9P2 + H2O + Oxidized thioredoxin  (cytosol)
   Genes: ABAYE3065 and ABAYE3067

14. Nucleoside-diphosphate kinase (ATP:dADP) (NDPK8), EC 2.7.4.6
   ATP C10H12N5O13P3 + DADP C10H12N5O9P2 <-> ADP C10H12N5O10P2 + DATP C10H12N5O12P3  (cytosol)
   Genes: ABAYE3267

15. Guanylate kinase  GMPdATP (GK2), EC 2.7.4.8
   DATP C10H12N5O12P3 + GMP C10H12N5O8P <-> DADP C10H12N5O9P2 + GDP C10H12N5O11P2  (cytosol)
   Genes: ABAYE0312

16. Deoxyadenylate kinase (DADK), EC 2.7.4.11, 2.7.4.13, 2.7.4.3
   ATP C10H12N5O13P3 + DAMP C10H12N5O6P <-> ADP C10H12N5O10P2 + DADP C10H12N5O9P2  (cytosol)
   Genes: ABAYE2767

17. Nucleoside-diphosphate kinase (ATP:GDP) (NDPK1), EC 2.7.4.6
   ATP C10H12N5O13P3 + GDP C10H12N5O11P2 <-> ADP C10H12N5O10P2 + GTP C10H12N5O14P3  (cytosol)
   Genes: ABAYE3267

18. Ribonucleoside-diphosphate reductase (GDP) (RNDR2), EC 1.17.4.1
   GDP C10H12N5O11P2 + Reduced thioredoxin -> DGDP C10H12N5O10P2 + H2O + Oxidized thioredoxin  (cytosol)
   Genes: ABAYE3065 and ABAYE3067

19. Deoxyguanylate kinase (dGMP:ATP) (DGK1), EC 2.7.4.12, 2.7.4.13, 2.7.4.8
   ATP C10H12N5O13P3 + DGMP C10H12N5O7P <-> ADP C10H12N5O10P2 + DGDP C10H12N5O10P2  (cytosol)
   Genes: ABAYE0312

20. Nucleoside-diphosphate kinase (ATP:dGDP) (NDPK5), EC 2.7.4.6
   ATP C10H12N5O13P3 + DGDP C10H12N5O10P2 <-> ADP C10H12N5O10P2 + DGTP C10H12N5O13P3  (cytosol)
   Genes: ABAYE3267

21. Nucleoside triphosphate tripolyhydrolase (NTPTP1), EC 3.1.5.1
   DGTP C10H12N5O13P3 + H2O -> Deoxyguanosine + Inorganic triphosphate  (cytosol)
   Genes: ABAYE0911

22. 5'-nucleotidase (dGMP) (NTD8), EC 3.1.3.5, 3.1.3.89
   DGMP C10H12N5O7P + H2O <-> Deoxyguanosine + Phosphate  (cytosol)
   Genes: ABAYE1047 or ABAYE1886

23. Nucleoside triphosphate pyrophosphorylase (dgtp) (NTPP1), EC 3.6.1.-, 3.6.1.19, 3.6.1.9
   DGTP C10H12N5O13P3 + H2O -> DGMP C10H12N5O7P + H+ + Diphosphate  (cytosol)
   Genes: ABAYE3179

24. ADPribose diphosphatase (ADPRDP), EC 3.6.1.13
   ADPribose C15H21N5O14P2 + H2O -> AMP C10H12N5O7P + 2 H+ + Alpha-D-Ribose 5-phosphate  (cytosol)
   Genes: ABAYE3519

25. Phosphoribosylpyrophosphate synthetase (PRPPS), EC 2.7.6.1
   ATP C10H12N5O13P3 + Alpha-D-Ribose 5-phosphate <-> AMP C10H12N5O7P + H+ + 5-Phospho-alpha-D-ribose 1-diphosphate  (cytosol)
   Genes: ABAYE1789 or ABAYE2981

26. Hypoxanthine phosphoribosyltransferase (Hypoxanthine) (HXPRT), EC 2.4.2.8
   Hypoxanthine + 5-Phospho-alpha-D-ribose 1-diphosphate -> IMP + Diphosphate  (cytosol)
   Genes: ABAYE3887

27. Xanthine phosphoribosyltransferase (XPPT), EC 2.4.2.22, 2.4.2.8
   5-Phospho-alpha-D-ribose 1-diphosphate + Xanthine -> Diphosphate + Xanthosine 5'-phosphate  (cytosol)
   Genes: ABAYE3887

28. 5'-nucleotidase (XMP) (NTD10), EC 3.1.3.5
   H2O + Xanthosine 5'-phosphate -> Phosphate + Xanthosine  (cytosol)
   Genes: ABAYE1047 or ABAYE1886

29. Adenine phosphoribosyltransferase (ADPT), EC 2.4.2.7, 2.4.2.8
   Adenine + 5-Phospho-alpha-D-ribose 1-diphosphate <-> AMP C10H12N5O7P + Diphosphate  (cytosol)
   Genes: ABAYE3887

30. Ap4A hydrolase (AP4AH), EC 3.6.1.41
   P1,P4-Bis(5'-adenosyl) tetraphosphate + H2O -> 2 ADP C10H12N5O10P2 + 2 H+  (cytosol)
   Genes: ABAYE0491

31. Hypoxanthine dehydrogenase (HXAND), EC 1.17.1.4
   H2O + Hypoxanthine + NAD+ <-> H+ + NADH + Xanthine  (cytosol)
   Genes: ABAYE1114 and ABAYE1115

32. Xanthine dehydrogenase (XAND), EC 1.17.1.4
   H2O + NAD+ + Xanthine <-> H+ + NADH + Urate C5H4N4O3  (cytosol)
   Genes: ABAYE1114 and ABAYE1115

33. Guanine deaminase (GUAD), EC 3.5.4.3
   Guanine + H2O + H+ <-> Ammonium + Xanthine  (cytosol)
   Genes: ABAYE2396 or ABAYE3885

34. Polyphosphate phosphohydrolase (PPPPH)
   Guanosine 3,5-bis(diphosphate) + H+ + Phosphate -> Guanosine 3'-diphosphate 5'-triphosphate + H2O  (cytosol)
   Genes: ABAYE3154

35. Nucleoside triphosphate pyrophosphorylase (gtp) (NTPP2), EC 3.6.1.-, 3.6.1.8, 3.6.1.9
   GTP C10H12N5O14P3 + H2O -> GMP C10H12N5O8P + H+ + Diphosphate  (cytosol)
   Genes: ABAYE3179

36. 5'-nucleotidase (GMP) (NTD9), EC 3.1.3.5
   GMP C10H12N5O8P + H2O -> Guanosine + Phosphate  (cytosol)
   Genes: ABAYE1047 or ABAYE1886

37. Nucleoside triphosphate pyrophosphorylase (xtp) (NTPP11), EC 3.6.1.-, 3.6.1.66
   H2O + XTP -> H+ + Diphosphate + Xanthosine 5'-phosphate  (cytosol)
   Genes: ABAYE3179

38. Phosphoribosylaminoimidazole carboxylase (AIRCr), EC 4.1.1.21
   5-amino-1-(5-phospho-D-ribosyl)imidazole + CO2 <-> 5-amino-1-(5-phospho-D-ribosyl)imidazole-4-carboxylate + H+  (cytosol)
   Genes: ABAYE1027

39. ATPB
   ATP C10H12N5O13P3 -> ADP C10H12N5O10P2 + Phosphate  (cytosol)
   Genes: ABAYE3296

40. ATAH_1
   Allantoate + H2O + H+ <-> (-)-Ureidoglycolate + Urea CH4N2O  (cytosol)
   Genes: ABAYE2292

41. Ureidoglycolate hydrolase (UGLYCH), EC 3.5.1.116, 3.5.3.19
   H2O + 2 H+ + (-)-Ureidoglycolate -> CO2 + Glyoxylate + 2 Ammonium  (cytosol)
   Genes: ABAYE0127